One carbon pool by folate in an organism or community that the file does not name
Subsystem of FNEB7-bin-2_model_KBase_model (celawson87/reverseEcology), a genome-scale metabolic model of an organism or community that the file does not name. It holds 8 reactions and 6 genes.
The model file names no subsystems; reactions are grouped by the subsystem or pathway that their identifiers have in BiGG, VMH, KEGG or MetaCyc, so a group may be only a fragment of its pathway.

1. 5-methyltetrahydrofolate:NADP+ oxidoreductase (rxn00910_c0), EC 1.5.1.20
   NADP + 5-Methyltetrahydrofolate <=> NADPH + H+ + 5-10-Methylenetetrahydrofolate  (cytosol_0)
   Genes: FNEB7-bin-2.genome.CDS.2235

2. 5,10-methylenetetrahydrofolate:NADP+ oxidoreductase (rxn00907_c0), EC 1.5.1.5
   NADP + 5-10-Methylenetetrahydrofolate <=> NADPH + 5-10-Methenyltetrahydrofolate  (cytosol_0)
   Genes: (FNEB7-bin-2.genome.CDS.2344 or FNEB7-bin-2.genome.CDS.2343) and (FNEB7-bin-2.genome.CDS.2343 or FNEB7-bin-2.genome.CDS.2344)

3. 5,10-Methenyltetrahydrofolate 5-hydrolase(decyclizing) (rxn01211_c0), EC 3.5.4.9
   H2O + 5-10-Methenyltetrahydrofolate <=> H+ + 10-Formyltetrahydrofolate  (cytosol_0)
   Genes: (FNEB7-bin-2.genome.CDS.2344 or FNEB7-bin-2.genome.CDS.2343) and (FNEB7-bin-2.genome.CDS.2343 or FNEB7-bin-2.genome.CDS.2344)

4. rxn03005 (rxn03005_c0), EC 2.1.2.2
   2 H+ + Tetrahydrofolate + N-Formyl-GAR <=> H2O + 5-10-Methenyltetrahydrofolate + GAR  (cytosol_0)
   Genes: FNEB7-bin-2.genome.CDS.2341

5. S Aminomethyldihydrolipoylprotein 6S tetrahydrofolate aminomethyltransferase ammonia forming (rxn01652_c0), EC 2.1.2.10
   H2O + 5-10-Methenyltetrahydrofolate <=> H+ + 5-Formyltetrahydrofolate  (cytosol_0)
   Genes: FNEB7-bin-2.genome.CDS.2341

6. 5-Formyltetrahydrofolate:L-glutamate N-formiminotransferase (rxn02283_c0), EC 2.1.2.5
   L-Glutamate + 5-Formyltetrahydrofolate <=> H+ + Tetrahydrofolate + N-Formyl-L-glutamate  (cytosol_0)
   Genes: FNEB7-bin-2.genome.CDS.1857

7. 5-Formyltetrahydrofolate cyclo-ligase (ADP-forming) (rxn01653_c0), EC 6.3.3.2
   ATP + 5-Formyltetrahydrofolate => ADP + Phosphate + 5-10-Methenyltetrahydrofolate  (cytosol_0)
   Genes: FNEB7-bin-2.genome.CDS.2316

8. 5-methyltetrahydrofolate:NAD+ oxidoreductase (rxn04954_c0), EC 1.5.1.20
   NAD + 5-Methyltetrahydrofolate <=> NADH + H+ + 5-10-Methylenetetrahydrofolate  (cytosol_0)
   Genes: FNEB7-bin-2.genome.CDS.2235